Shewanella_SEED_model (YongNie-PKU/GSMM-models): Lysine degradation
Organism: an organism or community that the file does not name
7 reactions and 5 genes.
The model file names no subsystems; reactions are grouped by the subsystem or pathway that their identifiers have in BiGG, VMH, KEGG or MetaCyc, so a group may be only a fragment of its pathway.

1. 6-Amino-2-oxohexanoate cyclation (rxn02916_c0)
   2-Oxo-6-aminocaproate → H2O + H+ + delta1-Piperideine-2-carboxylate  (cytosol_0)
   Genes: unknown gene

2. rxn06515 (rxn06515_c0), EC 2.1.1.43, 2.1.1.59, 2.1.1.60
   S-Adenosyl-L-methionine + Protein lysine ⇌ S-Adenosyl-homocysteine + H+ + Protein N6-methyl-L-lysine  (cytosol_0)
   Genes: ABI38992.1

3. S-Adenosyl-L-methionine:cytochrome-c-L-lysine N6-methyltransferase (rxn06805_c0), EC 2.1.1.43, 2.1.1.59, 2.1.1.60
   S-Adenosyl-L-methionine + Protein N6,N6-dimethyl-L-lysine ⇌ S-Adenosyl-homocysteine + Protein N6,N6,N6-trimethyl-L-lysine  (cytosol_0)
   Genes: ABI38992.1

4. S-Adenosyl-L-methionine:cytochrome-c-L-lysine N6-methyltransferase (rxn06804_c0), EC 2.1.1.43, 2.1.1.59, 2.1.1.60
   S-Adenosyl-L-methionine + Protein N6-methyl-L-lysine ⇌ S-Adenosyl-homocysteine + H+ + Protein N6,N6-dimethyl-L-lysine  (cytosol_0)
   Genes: ABI38992.1

5. N2 D 1 carboxylethyl L lysine NADP plus oxidoreductase L lysine forming (rxn00314_c0), EC 1.5.1.16
   H2O + NADP + Lysopine ⇌ NADPH + Pyruvate + L-Lysine + H+  (cytosol_0)
   Genes: ABI38272.1

6. lysine racemase (rxn00320_c0), EC 5.1.1.5, 5.1.1.9
   L-Lysine ⇌ D-Lysine  (cytosol_0)
   Genes: ABI37100.1 or ABI38486.1

7. D-2,6-Diaminohexanoic acid 5,6-aminomutase (rxn02045_c0), EC 5.4.3.4
   D-Lysine ⇌ 2,5-Diaminohexanoate  (cytosol_0)
   Genes: ABI39964.1